1155096.3 (emmamglass/PATHGENN): Pentose phosphate pathway
Organism: Borrelia crocidurae str. Achema
6 reactions and 8 genes.
The model file names no subsystems; reactions are grouped by the subsystem or pathway that their identifiers have in BiGG, VMH, KEGG or MetaCyc, so a group may be only a fragment of its pathway.
The model names genes by KEGG entries, such as pcay:FRD00_24375. These are probably homologs, not this organism's own genes.

1. 5-phosphoribose isomerase, EC 5.3.1.6
   ribose-5-phosphate <-> D-Ribulose5-phosphate  (cytosol)
   Genes: pcay:FRD00_24375 or bcw:Q7M_666

2. Phosphogluconate Dehydrogenase (Decarboxylating), EC 1.1.1.351, 1.1.1.44
   NADP + 6-Phospho-D-gluconate <-> NADPH + CO2 + D-Ribulose5-phosphate  (cytosol)
   Genes: bdu:BDU_563

3. 5-phosphoribose pyrophosphorylase, EC 2.7.6.1
   ATP + ribose-5-phosphate <-> AMP + H+ + PRPP  (cytosol)
   Genes: bdu:BDU_546

4. 6-phosphoglucose dehydrogenase, EC 1.1.1.49
   NADP + beta-D-Glucose 6-phosphate <-> 6-phospho-D-glucono-1-5-lactone + NADPH + H+  (cytosol)
   Genes: bcw:Q7M_645

5. 6-Phosphogluconolactonase, EC 3.1.1.31
   H2O + 6-phospho-D-glucono-1-5-lactone <-> 6-Phospho-D-gluconate + H+  (cytosol)
   Genes: bcw:Q7M_223

6. Phosphoglucomutase, EC 5.4.2.2, 5.4.2.7
   Ribose 1-phosphate <-> alpha-D-Ribose 5-phosphate  (cytosol)
   Genes: scou:SCORR_v1c07590 or bcw:Q7M_10